SRR9206445.asm1 (Gibbons-Lab/2021_microbiome_course_data): Exchange and demand reactions
Organism: an organism or community that the file does not name
242 reactions.

Boundary reactions, cytosol, leaves the system: P-Cresol; S-Adenosyl-4-methylthio-2-oxobutanoate; Lipoate (protein bound); Siroheme.
Boundary reactions, extracellular space, both ways: (S)-Propane-1,2-diol; 1,4-alpha-D-glucan; 2',3'-Cyclic AMP; 2',3'-Cyclic CMP; 2',3'-Cyclic GMP; 2',3'-Cyclic UMP; 2,5-diketo-D-gluconate; 2-Aminoethylphosphonate; 2-Dehydro-D-gluconate; N 2 methyl 3 5 dinitrophenyl 4 methyl 3 5 dinitroaniline; 2 methylpropanoic acid; 2-Phosphoglycolate; N N bis 3 5 dinitrotolyl amine; 3 AMP; 3 CMP; 3 methylbutanoic acid; 3 UMP; 4-Amino-5-hydroxymethyl-2-methylpyrimidine; 4-Hydroxy-benzyl alcohol; 4-Hydroxyphenylacetate; Trans 4 Hydroxy L proline; 4 Oxopentanoate; 5'-deoxyribose; 5-Methylthio-D-ribose; L-alanine-D-glutamate-meso-2,6-diaminoheptanedioate-D-alanine; L-alanine-D-glutamate-meso-2,6-diaminoheptanedioate; L-alanine-D-glutamate; L-alanine-L-glutamate; Alpha L Arabinan; L-Cysteate; 3 Hydroxy 10 phenyldecanoic acid; 3 Hydroxy 7 phenylheptanoic acid; 3 Hydroxy 6 phenylhexanoic acid; 3 Hydroxy 9 phenylnonanoic acid; 3 Hydroxy 8 phenyloctanoic acid; 3 Hydroxy 5 phenylpentanoic acic; 4-aminobenzoate-glutamate; L Arabinitol; Acetaldehyde; N-Acetyl-L-glutamate; R Acetoin; Acetamide; Adenine; D-Alanine; L-Alanine; Alginate 5 units of D mannuronate completelly acetylated; D-Allose; N-Acetyl-D-glucosamine(anhydrous)N-Acetylmuramic acid; D Arabinose; L-Arabinose; Alpha-L-Arabinan (3 subunits); L-Arginine; L-Asparagine; Arsenite; L-Aspartate; Biotin; Benzoate; Calcium; L-Carnosine; Cellobiose; Choline; Choline sulfate; Chsterol c; Citrate; Chloride; Carboxymycobactin T (R=8 carbon, final carbon is carboxyl group); CO2; Carbon monoxide; Coenzyme A; Co2+; L-Carnitine; Copper; L-Cysteine; 2,3-dihydroxybenzoate; DAMP; Decanoate (n-C10:0); DCMP; DGMP; DIMP C10H12N4O7P; Deoxyribose; DTMP; DUMP; 1-deoxy-D-xylulose; Enterochelin; Formaldehyde; Fe2+; Iron (Fe3+); Fe(III)dicitrate; 2-3-dihydroxybenzoylserine trimer-Fe-III; Ferrypyoverdine P putida KT2440 specific; Fe-enterobactin; Folate; D-Fructose; L-Fucose; Fumarate; Sn-Glycero-3-phosphocholine; Glycerophosphoglycerol; Glycerophosphoserine; Beta D-Galactose; D-Galactose; D-Galactarate; D-Galactonate; D Galactarate; Galactitol; D-Galacturonate; Glycolaldehyde; D-Glucose; D Gluconate; D-Glucuronate; L-Glutamine; L-Glutamate; Beta-1,3/1,4-glucan (Barley, n=4, Glc beta1->3,4 Glc); Beta-1,3/1,4-glucan (Barley, n=6, Glc beta1->3,4 Glc); Glycine; D-Glyceraldehyde; Glycine betaine; Glycerol 3-phosphate; Glycerol; Glycolate; Reduced glutathione; Guanine; Hydrogen; Hydrogen peroxide; H2O; Hydrogen sulfide; H+; Hydroxylamine; Bicarbonate; 3-[(3aS,4S,5R,7aS)-5-hydroxy-7a-methyl-1-oxo-octahydro-1H-indene-4-carboxylate; L-Histidine; Heptanoate; Hexanoate (n-C6:0); Isobutanol; L-Isoleucine; IMP; Indole; Myo-Inositol; Iron bound extracellular staphyloferrin A; Iron bound extracellular staphyloferrin B; Potassium; D-Lactate; L-Lactate; Lactose; L-Leucine; Lipoate; Laminaribiose; L-Lysine; L-Lyxose; M-Xylene; D-Malate.
Boundary reactions, extracellular space, both ways: L-Malate; Maltose; D-Mannose; Mannotetraose; Methanol; D-Methionine; L-Methionine; L methionine R oxide; L Methionine S oxide; Magnesium; Manganese; Molybdate; Methanesulfonate; Nitrogen; Ammonium; Nitrite; Nitrate; Nitric oxide; O2; Octadecenoate (n-C18:1); Octanoate (n-C8:0); Ornithine; Oxalate; P-methyltoluene; Phenylacetaldehyde; Phenethylamine; L-Phenylalanine; 10 Phenyldecanoic acid; 7 Phenylheptanoic acid; 6 Phenylhexanoic acid; Protoheme; 9 Phenylnonanoic acid; 8 Phenyloctanoic acid; 5 phenylvaleric acid; Phosphate; Pimelate; Diphosphate; L-Proline; L-Prolinylglycine; Pentanoate; Putrescine; Pyoverdine P putida specific; Raffinose; D-Ribose; Riboflavin C17H20N4O6; L-Rhamnose; Sulfur; Salicylate; Salmochelin-S4; Salmochelin-S4-Fe-III; D-Sorbitol; Selenate; D-Serine; L-Serine; Siroheme; Selenite; Sulfite; Sulfate; Spermidine; Staphyloferrin A; Staphyloferrin B; Succinate; Sucrose; D-tartrate; Taurine; Tetrathionate; Thiamin; L-Threonine; Thymine; 2 4 6 Trinitrotoluene; Toluene; Trehalose; L-Tryptophan; L-Tyrosine; UDP-N-acetyl-D-glucosamine; Undecaprenyl diphosphate; Undecaprenyl phosphate; Uracil; Urate; Urea; L-Valine; Xanthine; Xanthosine 5'-phosphate; Xylotriose; D-Xylose; Xylan (4 backbone units, 1 glcur side chain); Xylobiose; Zinc.